Polyketide sugar unit biosynthesis in Halanaerobium sp. (strain sapolanicus)
Subsystem of Path2Models BMID000000141794, a genome-scale metabolic model of Halanaerobium sp. (strain sapolanicus). It holds 4 reactions and 9 genes.
The model assigns no subsystems; reactions are grouped by the KEGG pathway of their KEGG reaction, so a group may be only a fragment of its pathway. Arrows are two-way because the pipeline did not curate directions.

- H(+) + dTDP-4-dehydro-6-deoxy-L-mannose(2-) + NADPH <=> NADP(+) + dTDP-6-deoxy-beta-L-mannose in the intracellular. dTDP-6-deoxy-L-talose:NADP+ 4-oxidoreductase (EC 1.1.1.133, 1.1.1.134), encoded by Halsa_0638 or MetaCyc_GHYV_642_MONOMER.
- dTDP-4-dehydro-6-deoxy-L-mannose(2-) <=> dTDP-4-dehydro-6-deoxy-alpha-D-glucose in the intracellular. dTDP-4-dehydro-6-deoxy-D-glucose 3,5-epimerase (EC 5.1.3.13), encoded by Halsa_0636 or MetaCyc_GHYV_640_MONOMER.
- H2O + dTDP-4-dehydro-6-deoxy-alpha-D-glucose <=> dTDP-alpha-D-glucose in the intracellular. dTDPglucose 4,6-hydro-lyase (EC 4.2.1.46), encoded by Halsa_0634 or Halsa_0642 or MetaCyc_GHYV_646_MONOMER.
- H(+) + diphosphate(3-) + dTDP-alpha-D-glucose <=> H(+) + dTTP(3-) + alpha-D-glucose 1-phosphate(2-) in the intracellular. dTTP:alpha-D-glucose-1-phosphate thymidylyltransferase (EC 2.7.7.24, 2.7.7.33), encoded by Halsa_0633 or MetaCyc_GHYV_637_MONOMER.